Organism: Prevotella nigrescens ATCC 33563
Category: Metabolite Pathway / Metabolic
Propagated by homology from SMP0002096

Description:
The most common pathway for methylglyoxal detoxification is the glyoxalase system, which is composed of two enzymes that together convert methylglyoxal to (R)-lactate in the presence of glutathione. However, in E. coli, a single enzyme, glyoxalase III, catalyzes this conversion in a single step without involvement of glutathione. Activity of glyoxalase III increases at the transition to stationary phase and expression is dependent on RpoS, suggesting that this pathway may be important during stationary phase. (EcoCyc)

Pathway: Methylglyoxal Degradation II (SMP0531726)